Path2Models BMID000000140296: Nicotinate and nicotinamide metabolism
Organism: Paludibacter propionicigenes (strain DSM 17365 / JCM 13257 / WB4)
18 reactions and 20 genes.
The model assigns no subsystems; reactions are grouped by the KEGG pathway of their KEGG reaction, so a group may be only a fragment of its pathway. Arrows are two-way because the pipeline did not curate directions.

1. L-aspartate:oxygen oxidoreductase, EC 1.4.3.16
   H(+) + hydrogen peroxide + Iminoaspartate ⇌ dioxygen + L-aspartate(1-)  (intracellular)
   Genes: Palpr_2922 or MetaCyc_GHIQ_2984_MONOMER
   KEGG R00481

2. L-aspartate:NADP+ oxidoreductase (deaminating), EC 1.4.1.21
   H(+) + H(+) + Iminoaspartate + NADPH ⇌ L-aspartate(1-) + NADP(+)  (intracellular)
   Genes: Palpr_2922
   KEGG R07407

3. L-aspartate:NAD+ oxidoreductase (deaminating), EC 1.4.1.21
   H(+) + H(+) + NADH(2-) + Iminoaspartate ⇌ L-aspartate(1-) + NAD(+)  (intracellular)
   Genes: Palpr_2922
   KEGG R07410

4. Deamido-NAD+:L-glutamine amido-ligase (AMP-forming), EC 6.3.1.5, 6.3.5.1
   H2O + ATP + deamido-NAD(2-) + L-glutamine zwitterion ⇌ H(+) + diphosphate(3-) + AMP + NAD(+) + L-glutamate  (intracellular)
   Genes: Palpr_1278 or MetaCyc_GHIQ_1308_MONOMER
   KEGG R00257

5. NAD+ phosphohydrolase, EC 3.6.1.22, 3.6.1.9, 6.5.1.2
   H2O + NAD(+) ⇌ 2 H(+) + AMP + beta-nicotinamide D-ribonucleotide  (intracellular)
   Genes: Palpr_1463 or MetaCyc_GHIQ_1383_MONOMER or MetaCyc_GHIQ_2323_MONOMER or MetaCyc_GHIQ_1499_MONOMER
   KEGG R00103

6. ATP:nicotinamide-nucleotide adenylyltransferase, EC 2.7.7.1, 2.7.7.18
   H(+) + ATP + beta-nicotinamide D-ribonucleotide ⇌ diphosphate(3-) + NAD(+)  (intracellular)
   Genes: Palpr_0684
   KEGG R00137

7. ATP:NAD+ 2'-phosphotransferase, EC 2.7.1.23
   H(+) + NADP(+) + ADP ⇌ ATP + NAD(+)  (intracellular)
   Genes: Palpr_2865 or MetaCyc_GHIQ_2926_MONOMER
   KEGG R00104

8. deamido-NAD+:ammonia ligase (AMP-forming), EC 6.3.1.5, 6.3.5.1
   H(+) + diphosphate(3-) + AMP + NAD(+) ⇌ NH4(+) + ATP + deamido-NAD(2-)  (intracellular)
   Genes: Palpr_1278 or MetaCyc_GHIQ_1308_MONOMER
   KEGG R00189

9. Deamino-NAD+ nucleotidohydrolase, EC 3.6.1.22, 3.6.1.9
   H2O + deamido-NAD(2-) ⇌ 2 H(+) + AMP + nicotinate beta-D-ribonucleotide  (intracellular)
   Genes: Palpr_1463
   KEGG R03004

10. Nicotinate-nucleotide:pyrophosphate phosphoribosyltransferase (carboxylating), EC 2.4.2.19
   2 H(+) + 5-phosphoribosyl diphosphate + quinolinate(2-) ⇌ diphosphate(3-) + CO(2) + nicotinate beta-D-ribonucleotide  (intracellular)
   Genes: Palpr_0188 or MetaCyc_GHIQ_198_MONOMER
   KEGG R03348

11. Nicotinate D-ribonucleotide phosphohydrolase, EC 3.1.3.5
   nicotinate beta-D-ribonucleotide + H2O ⇌ beta-D-ribosylnicotinate + phosphate  (intracellular)
   Genes: Palpr_1840 or Palpr_3027
   KEGG R03346

12. Nicotinate D-ribonucleoside:orthophosphate ribosyltransferase, EC 2.4.2.1
   H(+) + nicotinate + alpha-D-ribose 1-phosphate(2-) ⇌ beta-D-ribosylnicotinate + phosphate  (intracellular)
   Genes: Palpr_2188
   KEGG R02295

13. ATP:nicotinamide-nucleotide adenylyltransferase, EC 2.7.7.1, 2.7.7.18
   H(+) + nicotinate beta-D-ribonucleotide + ATP ⇌ diphosphate(3-) + deamido-NAD(2-)  (intracellular)
   Genes: Palpr_0684 or MetaCyc_GHIQ_702_MONOMER
   KEGG R03005

14. NADPH:NAD+ oxidoreductase, EC 1.6.1.1, 1.6.1.2
   NADPH + NAD(+) ⇌ NADH(2-) + NADP(+)  (intracellular)
   Genes: Palpr_2865
   KEGG R00112

15. NADP+ 2'-phosphohydrolase, EC 3.1.3.-
   H2O + NADP(+) ⇌ NAD(+) + phosphate  (intracellular)
   KEGG R00118

16. Nicotinamide ribonucleotide phosphohydrolase, EC 3.1.3.5
   H2O + beta-nicotinamide D-ribonucleotide ⇌ beta-nicotinamide D-riboside + phosphate  (intracellular)
   Genes: Palpr_1840 or Palpr_3027 or MetaCyc_GHIQ_3091_MONOMER
   KEGG R02323

17. N-Ribosylnicotinamide:orthophosphate ribosyltransferase, EC 2.4.2.1
   H(+) + nicotinamide + alpha-D-ribose 1-phosphate(2-) ⇌ beta-nicotinamide D-riboside + phosphate  (intracellular)
   Genes: Palpr_2188
   KEGG R02294

18. glycerone phosphate:iminosuccinate alkyltransferase (cyclizing), EC 2.5.1.72
   Iminoaspartate + glycerone phosphate ⇌ 2 H2O + quinolinate(2-) + phosphate  (intracellular)
   Genes: Palpr_2080 or MetaCyc_GHIQ_2133_MONOMER
   KEGG R04292